Pathway: Carbon fixation in photosynthetic organisms - Aeromonas sp. CU5
KEGG pathway aem00710
Organism: Aeromonas sp. CU5 (Prokaryotes > Bacteria > other Gammaproteobacteria > Aeromonas)
Genes are placed on KEGG's reference pathway by orthology. The organism may not use every step.
Class: Metabolism > Energy metabolism

CAM (Crassulacean acid metabolism), dark (module M00168, complete in this genome)
Step 1: Phosphoenolpyruvate + CO2 => Oxaloacetate. Orthophosphate + Oxaloacetate <=> H2O + Phosphoenolpyruvate + CO2 (R00345, EC 4.1.1.31). Catalysed by phosphoenolpyruvate carboxylase: CK911_14620.
Step 2: Oxaloacetate => (S)-Malate. (S)-Malate + NAD+ <=> Oxaloacetate + NADH + H+ (R00342, EC 1.1.1.37). Catalysed by malate dehydrogenase: CK911_19830.

Reductive pentose phosphate cycle (Calvin cycle) (module M00165, partly present)
Step 1: CO2 + D-Ribulose 1,5-bisphosphate => 3-Phospho-D-glycerate. Reaction R00024. No gene is listed for this step.
Step 2: 3-Phospho-D-glycerate => 3-Phospho-D-glyceroyl phosphate. ATP + 3-Phospho-D-glycerate <=> ADP + 3-Phospho-D-glyceroyl phosphate (R01512, EC 2.7.2.3). Catalysed by phosphoglycerate kinase: pgk (CK911_00035).
Step 3: 3-Phospho-D-glyceroyl phosphate => D-Glyceraldehyde 3-phosphate. D-Glyceraldehyde 3-phosphate + Orthophosphate + NAD+ <=> 3-Phospho-D-glyceroyl phosphate + NADH + H+ (R01061, EC 1.2.1.12). Catalysed by glyceraldehyde 3-phosphate dehydrogenase (phosphorylating): gap (CK911_13425).
Step 4: D-Glyceraldehyde 3-phosphate <=> Glycerone phosphate (R01015, EC 5.3.1.1). Catalysed by triosephosphate isomerase (TIM): CK911_00250, CK911_06410.
Step 5: D-Glyceraldehyde 3-phosphate + Glycerone phosphate => D-Fructose 1,6-bisphosphate. D-Fructose 1,6-bisphosphate <=> Glycerone phosphate + D-Glyceraldehyde 3-phosphate (R01068, EC 4.1.2.13). Catalysed by fructose-bisphosphate aldolase, class II: CK911_00040.
Step 6: D-Fructose 1,6-bisphosphate => D-Fructose 6-phosphate. D-Fructose 1,6-bisphosphate + H2O <=> D-Fructose 6-phosphate + Orthophosphate (R00762, EC 3.1.3.11). Catalysed by fructose-1,6-bisphosphatase II: glpX (CK911_18915); fructose-1,6-bisphosphatase I: CK911_08170.
Step 7: D-Fructose 6-phosphate + D-Glyceraldehyde 3-phosphate <=> D-Erythrose 4-phosphate + D-Xylulose 5-phosphate (R01067, EC 2.2.1.1). Catalysed by transketolase: tkt (CK911_11840).
Step 8: D-Erythrose 4-phosphate + Glycerone phosphate => Sedoheptulose 1,7-bisphosphate. Sedoheptulose 1,7-bisphosphate <=> Glycerone phosphate + D-Erythrose 4-phosphate (R01829, EC 4.1.2.13). Catalysed by fructose-bisphosphate aldolase, class II: CK911_00040.
Step 9: From the product of step 7: D-Erythrose 4-phosphate + D-Fructose 6-phosphate => Sedoheptulose 7-phosphate + D-Glyceraldehyde 3-phosphate. Sedoheptulose 7-phosphate + D-Glyceraldehyde 3-phosphate <=> D-Erythrose 4-phosphate + D-Fructose 6-phosphate (R08575, EC 2.2.1.2). Catalysed by transaldolase: tal (CK911_11525).
Step 10: From the product of step 8: Sedoheptulose 1,7-bisphosphate => Sedoheptulose 7-phosphate. Reaction R01845. No gene is listed for this step.
Step 11: Sedoheptulose 7-phosphate + D-Glyceraldehyde 3-phosphate <=> D-Ribose 5-phosphate + D-Xylulose 5-phosphate (R01641, EC 2.2.1.1). Catalysed by transketolase: tkt.
Step 12: D-Ribose 5-phosphate => D-Ribulose 5-phosphate. Reaction R01056. No gene is listed for this step.
Step 13: From the product of step 11: D-Xylulose 5-phosphate => D-Ribulose 5-phosphate. D-Ribulose 5-phosphate <=> D-Xylulose 5-phosphate (R01529, EC 5.1.3.1). Catalysed by ribulose-phosphate 3-epimerase: CK911_12025.
Step 14: D-Ribulose 5-phosphate => D-Ribulose 1,5-bisphosphate. ATP + D-Ribulose 5-phosphate <=> ADP + D-Ribulose 1,5-bisphosphate (R01523, EC 2.7.1.19). Catalysed by phosphoribulokinase: CK911_12320.

Further reactions
  Oxaloacetate => Phosphoenolpyruvate. ATP + Oxaloacetate <=> ADP + Phosphoenolpyruvate + CO2 (R00341, EC 4.1.1.49). Catalysed by phosphoenolpyruvate carboxykinase (ATP): pckA (CK911_19150).
  (S)-Malate <=> Pyruvate + CO2. (S)-Malate + NADP+ <=> Pyruvate + CO2 + NADPH + H+ (R00216, EC 1.1.1.40). Catalysed by malate dehydrogenase (oxaloacetate-decarboxylating)(NADP+): CK911_18100.

Other genes on the map
  CK911_09675: ribose 5-phosphate isomerase

Modules complete in this genome
  CAM (Crassulacean acid metabolism), dark (M00168)
